Pathway: Microbial metabolism in diverse environments - Enterobacter sp. SGAir0187 (part 2 of 2)
KEGG pathway lni01120
Organism: Enterobacter sp. SGAir0187 (Prokaryotes > Bacteria > Enterobacteria > Enterobacter)
The steps and any description are KEGG's general ones. This genome's genes are matched to them by orthology.

Further reactions:
(S)-3-Hydroxybutanoyl-CoA <=> Acetoacetyl-CoA. (S)-3-Hydroxybutanoyl-CoA + NADP+ <=> Acetoacetyl-CoA + NADPH + H+ (R01976, EC 1.1.1.157). Catalysed by 3-hydroxybutyryl-CoA dehydrogenase: paaC.
L-Glutamate <=> L-Glutamine. 2 L-Glutamate + NADP+ <=> L-Glutamine + 2-Oxoglutarate + NADPH + H+ (R00114, EC 1.4.1.13). Catalysed by glutamate synthase (NADPH) large chain: CWR52_15025; glutamate synthase (NADPH) small chain: CWR52_15020.
2-Oxoglutarate <=> Succinyl-CoA. 2-Oxoglutarate + CoA + NAD+ <=> Succinyl-CoA + CO2 + NADH + H+ (R08549, EC 1.2.1.105). Catalysed by 2-oxoglutarate dehydrogenase E1 component: sucA (CWR52_05850); dihydrolipoyl dehydrogenase: lpdA; 2-oxoglutarate dehydrogenase E2 component (dihydrolipoamide succinyltransferase): odhB (CWR52_05845).
4-Aminobutanoate <=> Succinate semialdehyde. 4-Aminobutanoate + 2-Oxoglutarate <=> Succinate semialdehyde + L-Glutamate (R01648, EC 2.6.1.19). Catalysed by 4-aminobutyrate aminotransferase: CWR52_11165.
L-Glutamate <=> L-Glutamyl-tRNA(Glu). tRNA(Glu) + L-Glutamate + ATP <=> L-Glutamyl-tRNA(Glu) + Diphosphate + AMP (R05578, EC 6.1.1.17). Catalysed by glutamyl-tRNA synthetase: CWR52_19040.
L-Glutamyl-tRNA(Glu) <=> (S)-4-Amino-5-oxopentanoate. L-Glutamyl-tRNA(Glu) + NADPH + H+ <=> (S)-4-Amino-5-oxopentanoate + tRNA(Glu) + NADP+ (R04109, EC 1.2.1.70). Catalysed by glutamyl-tRNA reductase: CWR52_22115.
(S)-4-Amino-5-oxopentanoate <=> 5-Aminolevulinate. 5-Aminolevulinate <=> (S)-4-Amino-5-oxopentanoate (R02272, EC 5.4.3.8). Catalysed by glutamate-1-semialdehyde 2,1-aminomutase: hemL (CWR52_08195).
5-Aminolevulinate <=> Porphobilinogen. 2 5-Aminolevulinate <=> Porphobilinogen + 2 H2O (R00036, EC 4.2.1.24). Catalysed by porphobilinogen synthase: CWR52_07590.
Porphobilinogen <=> Hydroxymethylbilane. 4 Porphobilinogen + H2O <=> Hydroxymethylbilane + 4 Ammonia (R00084, EC 2.5.1.61). Catalysed by hydroxymethylbilane synthase: CWR52_13500.
Hydroxymethylbilane <=> Uroporphyrinogen III. Hydroxymethylbilane <=> Uroporphyrinogen III + H2O (R03165, EC 4.2.1.75). Catalysed by uroporphyrinogen-III synthase: CWR52_13495.
Uroporphyrinogen III <=> Precorrin 2. 2 S-Adenosyl-L-methionine + Uroporphyrinogen III <=> 2 S-Adenosyl-L-homocysteine + Precorrin 2 (R03194, EC 2.1.1.107). Catalysed by uroporphyrin-III C-methyltransferase / precorrin-2 dehydrogenase / sirohydrochlorin ferrochelatase: cobA (CWR52_14270), cobA (CWR52_17215); uroporphyrin-III C-methyltransferase: CWR52_13490.
Precorrin 2 <=> Sirohydrochlorin. Precorrin 2 + NAD+ <=> Sirohydrochlorin + NADH + H+ (R03947, EC 1.3.1.76). Catalysed by uroporphyrin-III C-methyltransferase / precorrin-2 dehydrogenase / sirohydrochlorin ferrochelatase: cobA.
Isocitrate <=> Glyoxylate. Isocitrate <=> Succinate + Glyoxylate (R00479, EC 4.1.3.1). Catalysed by isocitrate/methylisocitrate lyase: aceA.
3-Phospho-D-glycerate <=> 3-Phosphonooxypyruvate. 3-Phospho-D-glycerate + NAD+ <=> 3-Phosphonooxypyruvate + NADH + H+ (R01513, EC 1.1.1.95). Catalysed by D-3-phosphoglycerate dehydrogenase / 2-oxoglutarate reductase: CWR52_16625.
Glycerone phosphate <=> Methylglyoxal. Glycerone phosphate <=> Methylglyoxal + Orthophosphate (R01016, EC 4.2.3.3). Catalysed by methylglyoxal synthase: mgsA (CWR52_04490).
D-Ribose 5-phosphate <=> 5-Phospho-alpha-D-ribose 1-diphosphate. ATP + D-Ribose 5-phosphate <=> AMP + 5-Phospho-alpha-D-ribose 1-diphosphate (R01049, EC 2.7.6.1). Catalysed by ribose-phosphate pyrophosphokinase: CWR52_22095.
L-Lysine <=> N6-Hydroxy-L-lysine. L-Lysine + Oxygen + NADPH + H+ <=> N6-Hydroxy-L-lysine + NADP+ + H2O (R00448, EC 1.14.13.59). Catalysed by lysine N6-hydroxylase: CWR52_20770.
N6-Hydroxy-L-lysine <=> N6-Acetyl-N6-hydroxy-L-lysine. Acetyl-CoA + N6-Hydroxy-L-lysine <=> CoA + N6-Acetyl-N6-hydroxy-L-lysine (R03168, EC 2.3.1.102). Catalysed by acetyl CoA:N6-hydroxylysine acetyl transferase: CWR52_20780.
N6-Acetyl-N6-hydroxy-L-lysine <=> N2-Citryl-N6-acetyl-N6-hydroxy-L-lysine. Citrate + N6-Acetyl-N6-hydroxy-L-lysine + ATP <=> N2-Citryl-N6-acetyl-N6-hydroxy-L-lysine + AMP + Diphosphate (R10090, EC 6.3.2.38). Catalysed by N2-citryl-N6-acetyl-N6-hydroxylysine synthase: CWR52_20785.
N2-Citryl-N6-acetyl-N6-hydroxy-L-lysine <=> Aerobactin. N2-Citryl-N6-acetyl-N6-hydroxy-L-lysine + N6-Acetyl-N6-hydroxy-L-lysine + ATP <=> Aerobactin + AMP + Diphosphate (R10091, EC 6.3.2.39). Catalysed by aerobactin synthase: CWR52_20775.
L-Serine <=> O-Acetyl-L-serine. L-Serine + Acetyl-CoA <=> O-Acetyl-L-serine + CoA (R00586, EC 2.3.1.30). Catalysed by serine O-acetyltransferase: CWR52_11905.
Hydrogen sulfide + O-Acetyl-L-serine <=> Acetate + L-Cysteine. O-Acetyl-L-serine + Hydrogen sulfide <=> L-Cysteine + Acetate (R00897, EC 2.5.1.47). Catalysed by cysteine synthase: cysK (CWR52_18960).
L-Serine <=> 5,10-Methylenetetrahydromethanopterin. L-Serine + 5,6,7,8-Tetrahydromethanopterin <=> 5,10-Methylenetetrahydromethanopterin + Glycine + H2O (R09099, EC 2.1.2.1). Catalysed by glycine hydroxymethyltransferase: CWR52_18315.
2-Phospho-D-glycerate <=> 3-Phospho-D-glycerate (R01518, EC 5.4.2.11, 5.4.2.12). Catalysed by 2,3-bisphosphoglycerate-dependent phosphoglycerate mutase: CWR52_05705; 2,3-bisphosphoglycerate-independent phosphoglycerate mutase: CWR52_11930; 2,3-bisphosphoglycerate-dependent phosphoglycerate mutase: gpmB (CWR52_08950).
alpha-D-Glucose 6-phosphate <=> beta-D-Fructose 6-phosphate (R02740, EC 5.3.1.9). Catalysed by glucose-6-phosphate isomerase: CWR52_11285.
4-Hydroxybenzoate <=> Phenol. 4-Hydroxybenzoate <=> Phenol + CO2 (R01238, EC 4.1.1.61). Catalysed by vanillate/4-hydroxybenzoate decarboxylase subunit C: CWR52_17305; flavin prenyltransferase: CWR52_17300, CWR52_19405; vanillate/4-hydroxybenzoate decarboxylase subunit D: CWR52_17310.
Formate <=> CO2. Formate + NAD+ <=> H+ + CO2 + NADH (R00519, EC 1.17.1.9). Catalysed by formate dehydrogenase major subunit: fdnG (CWR52_12915); formate dehydrogenase iron-sulfur subunit: fdxH (CWR52_12910); formate dehydrogenase subunit gamma: CWR52_12905.
S-(Hydroxymethyl)glutathione <=> S-Formylglutathione. S-(Hydroxymethyl)glutathione + NAD+ <=> S-Formylglutathione + NADH + H+ (R06983, EC 1.1.1.284). Catalysed by S-(hydroxymethyl)glutathione dehydrogenase / alcohol dehydrogenase: CWR52_01435.
S-Formylglutathione <=> Formate. S-Formylglutathione + H2O <=> Formate + Glutathione (R00527, EC 3.1.2.12). Catalysed by S-formylglutathione hydrolase: fghA (CWR52_19980).
D-Gluconic acid <=> 6-Phospho-D-gluconate. ATP + D-Gluconic acid <=> ADP + 6-Phospho-D-gluconate (R01737, EC 2.7.1.12). Catalysed by gluconokinase: CWR52_11065.
D-Gluconic acid <=> 2-Keto-D-gluconic acid. D-Gluconic acid + NADP+ <=> 2-Keto-D-gluconic acid + NADPH + H+ (R01739, EC 1.1.1.215). Catalysed by glyoxylate/hydroxypyruvate/2-ketogluconate reductase: ghrB.
2-Dehydro-3-deoxy-D-gluconate <=> (4S)-4,6-Dihydroxy-2,5-dioxohexanoate. 2-Dehydro-3-deoxy-D-gluconate + NAD+ <=> (4S)-4,6-Dihydroxy-2,5-dioxohexanoate + NADH + H+ (R01542, EC 1.1.1.127). Catalysed by 2-dehydro-3-deoxy-D-gluconate 5-dehydrogenase: kduD (CWR52_16865).
L-Aspartate 4-semialdehyde <=> (2S,4S)-4-Hydroxy-2,3,4,5-tetrahydrodipicolinate. L-Aspartate 4-semialdehyde + Pyruvate <=> (2S,4S)-4-Hydroxy-2,3,4,5-tetrahydrodipicolinate + H2O (R10147, EC 4.3.3.7). Catalysed by 4-hydroxy-tetrahydrodipicolinate synthase: CWR52_01135, CWR52_01755, CWR52_18775.
L-2,4-Diaminobutanoate <=> 1,3-Diaminopropane. L-2,4-Diaminobutanoate <=> 1,3-Diaminopropane + CO2 (R07650, EC 4.1.1.86). Catalysed by L-2,4-diaminobutyrate decarboxylase: CWR52_20190.
2-Oxohept-3-enedioate <=> 2,4-Dihydroxyhept-2-enedioate. 2-Oxohept-3-enedioate + H2O <=> 2,4-Dihydroxyhept-2-enedioate (R04132, EC 4.2.1.-). Catalysed by 2-oxo-hept-3-ene-1,7-dioate hydratase: hpaH (CWR52_09225).
3-Hydroxypimeloyl-CoA <=> 3-Oxopimeloyl-CoA. 3-Hydroxypimeloyl-CoA + NAD+ <=> 3-Oxopimeloyl-CoA + NADH + H+ (R05305, EC 1.1.1.35). Catalysed by 3-hydroxyacyl-CoA dehydrogenase / enoyl-CoA hydratase / 3-hydroxybutyryl-CoA epimerase: fadJ; 3-hydroxyacyl-CoA dehydrogenase / enoyl-CoA hydratase / 3-hydroxybutyryl-CoA epimerase / enoyl-CoA isomerase: fadB.
3-Oxopimeloyl-CoA <=> Glutaryl-CoA. 3-Oxopimeloyl-CoA + CoA <=> Glutaryl-CoA + Acetyl-CoA (R05586, EC 2.3.1.16). Catalysed by acetyl-CoA acyltransferase: fadA, fadI.
5-Hydroxyisourate <=> 5-Hydroxy-2-oxo-4-ureido-2,5-dihydro-1H-imidazole-5-carboxylate. 5-Hydroxyisourate + H2O <=> 5-Hydroxy-2-oxo-4-ureido-2,5-dihydro-1H-imidazole-5-carboxylate (R06601, EC 3.5.2.17). Catalysed by 5-hydroxyisourate hydrolase: uraH (CWR52_04290), uraH (CWR52_12200).
5-Hydroxy-2-oxo-4-ureido-2,5-dihydro-1H-imidazole-5-carboxylate <=> (S)-Allantoin. 5-Hydroxy-2-oxo-4-ureido-2,5-dihydro-1H-imidazole-5-carboxylate <=> (S)-Allantoin + CO2 (R06604, EC 4.1.1.97). Catalysed by 2-oxo-4-hydroxy-4-carboxy-5-ureidoimidazoline decarboxylase: uraD (CWR52_04295).
(S)-Allantoin <=> Allantoate. (S)-Allantoin + H2O <=> Allantoate (R02425, EC 3.5.2.5). Catalysed by allantoinase: puuE (CWR52_04265).
Urea <=> HCO3- + Ammonia. Urea + 2 H2O <=> HCO3- + 2 Ammonia (R13420, EC 3.5.1.5). Catalysed by urease subunit alpha: ureC (CWR52_15975); urease subunit beta: CWR52_15980; urease subunit gamma: CWR52_15985.
Ammonia <=> L-Glutamine. ATP + L-Glutamate + Ammonia <=> ADP + Orthophosphate + L-Glutamine (R00253, EC 6.3.1.2). Catalysed by glutamine synthetase: CWR52_12805.
Allantoate <=> (S)-Ureidoglycine. Allantoate + H2O <=> (S)-Ureidoglycine + Ammonia + CO2 (R02423, EC 3.5.3.9). Catalysed by allantoate deiminase: hpxK (CWR52_04210).
(S)-Allantoin <=> (R)(-)-Allantoin (R03925, EC 5.1.99.3). Catalysed by allantoin racemase: CWR52_04270.
Urate <=> 5-Hydroxyisourate. Urate + NADH + H+ + Oxygen <=> 5-Hydroxyisourate + NAD+ + H2O (R09514, EC 1.14.13.113). Catalysed by FAD-dependent urate hydroxylase: hpxO (CWR52_04300).
Dimethyl sulfide <=> Dimethyl sulfoxide. Dimethyl sulfide + Menaquinone + H2O <=> Dimethyl sulfoxide + Menaquinol (R09501, EC 1.8.5.3). Catalysed by anaerobic dimethyl sulfoxide reductase subunit A: CWR52_04790; anaerobic dimethyl sulfoxide reductase subunit B: dmsB (CWR52_04785); anaerobic dimethyl sulfoxide reductase subunit C: CWR52_04780.
3'-Phosphoadenylyl sulfate <=> Adenylyl sulfate. 3'-Phosphoadenylyl sulfate + H2O <=> Adenylyl sulfate + Orthophosphate (R00508, EC 3.1.3.7). Catalysed by 3'(2'), 5'-bisphosphate nucleotidase: cysQ (CWR52_10015).
O-Succinyl-L-homoserine + Hydrogen sulfide <=> L-Homocysteine + Succinate (R01288, EC 2.5.1.48). Catalysed by cystathionine gamma-synthase: CWR52_13150.
Thiosulfate <=> Sulfite. Thiosulfate + Cyanide ion <=> Sulfite + Thiocyanate (R01931, EC 2.8.1.1). Catalysed by thiosulfate/3-mercaptopyruvate sulfurtransferase: CWR52_18410; thiosulfate sulfurtransferase: glpE (CWR52_14075).
Carbamoyl phosphate <=> Ammonia + CO2. ATP + Ammonia + HCO3- <=> ADP + Carbamoyl phosphate + H2O (R00150, EC 2.7.2.2). Catalysed by carbamate kinase: arcC (CWR52_09725), CWR52_17745.
D-Glucose 1-phosphate <=> UDP-glucose. UTP + D-Glucose 1-phosphate <=> Diphosphate + UDP-glucose (R00289, EC 2.7.7.9). Catalysed by UTP--glucose-1-phosphate uridylyltransferase: galF (CWR52_20435), galU (CWR52_22290).
UDP-glucose <=> UDP-glucuronate. UDP-glucose + H2O + 2 NAD+ <=> UDP-glucuronate + 2 NADH + 2 H+ (R00286, EC 1.1.1.22). Catalysed by UDPglucose 6-dehydrogenase: CWR52_20510.
O-Phospho-L-serine <=> L-Serine. O-Phospho-L-serine + H2O <=> L-Serine + Orthophosphate (R00582, EC 3.1.3.3). Catalysed by phosphoserine phosphatase: CWR52_09000.
(R)-Lactate <=> Pyruvate. (R)-Lactate + NAD+ <=> Pyruvate + NADH + H+ (R00704, EC 1.1.1.28). Catalysed by D-lactate dehydrogenase (quinone): CWR52_20080; D-lactate dehydrogenase: CWR52_01900.
Ethanol <=> Acetaldehyde. Ethanol + NADP+ <=> Acetaldehyde + NADPH + H+ (R00746, EC 1.1.1.2). Catalysed by alcohol/geraniol dehydrogenase (NADP+): CWR52_15050.
Ethanol <=> Acetaldehyde. Ethanol + NAD+ <=> Acetaldehyde + NADH + H+ (R00754, EC 1.1.1.1). Catalysed by S-(hydroxymethyl)glutathione dehydrogenase / alcohol dehydrogenase: CWR52_01435; acetaldehyde dehydrogenase / alcohol dehydrogenase: CWR52_22305; alcohol dehydrogenase, propanol-preferring: adhP (CWR52_00695); alcohol dehydrogenase: fucO (CWR52_12965).
D-Fructose 1-phosphate <=> Glycerone phosphate. D-Fructose 1-phosphate <=> Glycerone phosphate + D-Glyceraldehyde (R02568, EC 4.1.2.13). Catalysed by fructose-bisphosphate aldolase, class II: CWR52_10790, CWR52_16590; fructose-bisphosphate aldolase, class I: CWR52_20255.
D-Glucose 1-phosphate <=> alpha-D-Glucose. D-Glucose 1-phosphate + H2O <=> alpha-D-Glucose + Orthophosphate (R00947, EC 3.1.3.10). Catalysed by glucose-1-phosphatase: CWR52_04130; glucose-1-phosphatase: CWR52_12865.
alpha-D-Glucose <=> beta-D-Glucose (R01602, EC 5.1.3.3). Catalysed by aldose 1-epimerase: galM (CWR52_05695).
beta-D-Glucose <=> beta-D-Glucose 6-phosphate. ATP + beta-D-Glucose <=> ADP + beta-D-Glucose 6-phosphate (R01600, EC 2.7.1.2). Catalysed by glucokinase: CWR52_19100.
alpha-D-Glucose <=> alpha-D-Glucose 6-phosphate. ATP + alpha-D-Glucose <=> ADP + alpha-D-Glucose 6-phosphate (R01786, EC 2.7.1.2). Catalysed by glucokinase: CWR52_19100.
D-Glucose 1-phosphate <=> alpha-D-Glucose 6-phosphate (R00959, EC 5.4.2.2). Catalysed by phosphoglucomutase: CWR52_05970.
Butanal <=> Butanoyl-CoA. Butanal + CoA + NAD+ <=> Butanoyl-CoA + NADH + H+ (R01172, EC 1.2.1.10). Catalysed by acetaldehyde dehydrogenase / alcohol dehydrogenase: CWR52_22305.
myo-Inositol <=> 2,4,6/3,5-Pentahydroxycyclohexanone. myo-Inositol + NAD+ <=> 2,4,6/3,5-Pentahydroxycyclohexanone + NADH + H+ (R01183, EC 1.1.1.18). Catalysed by myo-inositol 2-dehydrogenase / D-chiro-inositol 1-dehydrogenase: iolG (CWR52_18630).
2,4,6/3,5-Pentahydroxycyclohexanone <=> 3D-3,5/4-Trihydroxycyclohexane-1,2-dione. 2,4,6/3,5-Pentahydroxycyclohexanone <=> 3D-3,5/4-Trihydroxycyclohexane-1,2-dione + H2O (R02782, EC 4.2.1.44). Catalysed by inosose dehydratase: iolE (CWR52_18660).
3D-3,5/4-Trihydroxycyclohexane-1,2-dione <=> 5-Deoxy-D-glucuronate. 3D-3,5/4-Trihydroxycyclohexane-1,2-dione + H2O <=> 5-Deoxy-D-glucuronate (R08603, EC 3.7.1.22). Catalysed by 3D-(3,5/4)-trihydroxycyclohexane-1,2-dione acylhydrolase (decyclizing): iolD (CWR52_18625).
5-Deoxy-D-glucuronate <=> 2-Deoxy-5-keto-D-gluconic acid (R08503, EC 5.3.1.30). Catalysed by 5-deoxy-glucuronate isomerase: iolB (CWR52_18665).
2-Deoxy-5-keto-D-gluconic acid <=> 2-Deoxy-5-keto-D-gluconic acid 6-phosphate. 2-Deoxy-5-keto-D-gluconic acid + ATP <=> 2-Deoxy-5-keto-D-gluconic acid 6-phosphate + ADP (R05661, EC 2.7.1.92). Catalysed by 5-dehydro-2-deoxygluconokinase: iolC (CWR52_18655).
Benzoyl phosphate <=> Benzoate. Benzoyl phosphate + H2O <=> Benzoate + Orthophosphate (R01421, EC 3.6.1.7). Catalysed by acylphosphatase: CWR52_04440.
D-Glucuronate <=> D-Fructuronate (R01482, EC 5.3.1.12). Catalysed by glucuronate isomerase: CWR52_15620.
Pyridoxine <=> Pyridoxal. Pyridoxine + NADP+ <=> Pyridoxal + NADPH + H+ (R01708, EC 1.1.1.65). Catalysed by pyridoxine 4-dehydrogenase: CWR52_02245.
Pyridoxamine <=> Pyridoxal. Pyridoxamine + H2O + Oxygen <=> Pyridoxal + Ammonia + Hydrogen peroxide (R01710, EC 1.4.3.5). Catalysed by pyridoxamine 5'-phosphate oxidase: pdxH (CWR52_02465).
Pyridoxine <=> Pyridoxal. Pyridoxine + Oxygen <=> Pyridoxal + Hydrogen peroxide (R01711, EC 1.4.3.5). Catalysed by pyridoxamine 5'-phosphate oxidase: pdxH.
L-Homoserine <=> O-Phospho-L-homoserine. ATP + L-Homoserine <=> ADP + O-Phospho-L-homoserine (R01771, EC 2.7.1.39). Catalysed by homoserine kinase: CWR52_08910.
O-Phospho-L-homoserine <=> L-Threonine. O-Phospho-L-homoserine + H2O <=> L-Threonine + Orthophosphate (R01466, EC 4.2.3.1). Catalysed by threonine synthase: CWR52_08905.
L-Threonine <=> Glycine. L-Threonine <=> Glycine + Acetaldehyde (R00751, EC 4.1.2.48). Catalysed by threonine aldolase: CWR52_04925.
L-Homoserine <=> L-Aspartate 4-semialdehyde. L-Homoserine + NAD+ <=> L-Aspartate 4-semialdehyde + NADH + H+ (R01773, EC 1.1.1.3). Catalysed by bifunctional aspartokinase / homoserine dehydrogenase 1: CWR52_08915; bifunctional aspartokinase / homoserine dehydrogenase 2: CWR52_13155.
L-Homoserine <=> L-Aspartate 4-semialdehyde. L-Homoserine + NADP+ <=> L-Aspartate 4-semialdehyde + NADPH + H+ (R01775, EC 1.1.1.3). Catalysed by bifunctional aspartokinase / homoserine dehydrogenase 1: CWR52_08915; bifunctional aspartokinase / homoserine dehydrogenase 2: CWR52_13155.
L-Homoserine <=> O-Succinyl-L-homoserine. Succinyl-CoA + L-Homoserine <=> CoA + O-Succinyl-L-homoserine (R01777, EC 2.3.1.46). Catalysed by homoserine O-succinyltransferase/O-acetyltransferase: CWR52_11350.
Pectin <=> Pectate. Pectin + n H2O <=> n Methanol + Pectate (R02362, EC 3.1.1.11). Catalysed by pectinesterase: CWR52_05630.
L-Rhamnose <=> L-Rhamnulose (R02437, EC 5.3.1.14). Catalysed by L-rhamnose isomerase: rhaA (CWR52_12975).
L-Rhamnulose <=> L-Rhamnulose 1-phosphate. ATP + L-Rhamnulose <=> ADP + L-Rhamnulose 1-phosphate (R03014, EC 2.7.1.5). Catalysed by rhamnulokinase: CWR52_12980.
L-Rhamnulose 1-phosphate <=> (S)-Lactaldehyde + Glycerone phosphate. L-Rhamnulose 1-phosphate <=> Glycerone phosphate + (S)-Lactaldehyde (R02263, EC 4.1.2.19). Catalysed by rhamnulose-1-phosphate aldolase: CWR52_12970.
D-Mannonate <=> D-Fructuronate. D-Mannonate + NAD+ <=> D-Fructuronate + NADH + H+ (R02454, EC 1.1.1.57). Catalysed by fructuronate reductase: CWR52_01940.
4-Hydroxyphenylacetate <=> 3,4-Dihydroxyphenylacetate. 4-Hydroxyphenylacetate + Oxygen + NADH + H+ <=> 3,4-Dihydroxyphenylacetate + NAD+ + H2O (R02698, EC 1.14.14.9). Catalysed by 4-hydroxyphenylacetate 3-monooxygenase: hpaB (CWR52_09245); flavin reductase (NADH): CWR52_09250.
N-Succinyl-LL-2,6-diaminoheptanedioate <=> LL-2,6-Diaminoheptanedioate. N-Succinyl-LL-2,6-diaminoheptanedioate + H2O <=> Succinate + LL-2,6-Diaminoheptanedioate (R02734, EC 3.5.1.18). Catalysed by succinyl-diaminopimelate desuccinylase: CWR52_18810.
LL-2,6-Diaminoheptanedioate <=> meso-2,6-Diaminoheptanedioate (R02735, EC 5.1.1.7). Catalysed by diaminopimelate epimerase: CWR52_13525.
meso-2,6-Diaminoheptanedioate <=> L-Lysine. meso-2,6-Diaminoheptanedioate <=> L-Lysine + CO2 (R00451, EC 4.1.1.20). Catalysed by diaminopimelate decarboxylase: CWR52_16890.
Oxamate + Carbamoyl phosphate <=> Oxalureate. Carbamoyl phosphate + Oxamate <=> Orthophosphate + Oxalureate (R02937, EC 2.1.3.5). Catalysed by oxamate carbamoyltransferase: CWR52_04255.
D-Fructose <=> D-Fructose 1-phosphate. Protein N(pi)-phospho-L-histidine + D-Fructose <=> Protein histidine + D-Fructose 1-phosphate (R03232, EC 2.7.1.202). Catalysed by fructose PTS system EIIBC or EIIC component: CWR52_09810, CWR52_19945.
Geraniol <=> Geranial. Geraniol + NADP+ <=> Geranial + NADPH + H+ (R03581, EC 1.1.1.183). Catalysed by alcohol/geraniol dehydrogenase (NADP+): CWR52_15050.
7-Methyl-3-oxo-6-octenoyl-CoA <=> 5-Methylhex-4-enoyl-CoA + Acetyl-CoA. 7-Methyl-3-oxo-6-octenoyl-CoA + CoA <=> 5-Methylhex-4-enoyl-CoA + Acetyl-CoA (R08091, EC 2.3.1.16). Catalysed by acetyl-CoA acyltransferase: fadA, fadI.
(2E)-5-Methylhexa-2,4-dienoyl-CoA <=> 3-Hydroxy-5-methylhex-4-enoyl-CoA. (2E)-5-Methylhexa-2,4-dienoyl-CoA + H2O <=> 3-Hydroxy-5-methylhex-4-enoyl-CoA (R08093, EC 4.2.1.17). Catalysed by enoyl-CoA hydratase: CWR52_01825; 3-hydroxyacyl-CoA dehydrogenase / enoyl-CoA hydratase / 3-hydroxybutyryl-CoA epimerase: fadJ; 3-hydroxyacyl-CoA dehydrogenase / enoyl-CoA hydratase / 3-hydroxybutyryl-CoA epimerase / enoyl-CoA isomerase: fadB.
3-Hydroxy-5-methylhex-4-enoyl-CoA <=> 5-Methyl-3-oxo-4-hexenoyl-CoA. 3-Hydroxy-5-methylhex-4-enoyl-CoA + NAD+ <=> 5-Methyl-3-oxo-4-hexenoyl-CoA + NADH + H+ (R08094, EC 1.1.1.35). Catalysed by 3-hydroxyacyl-CoA dehydrogenase / enoyl-CoA hydratase / 3-hydroxybutyryl-CoA epimerase: fadJ; 3-hydroxyacyl-CoA dehydrogenase / enoyl-CoA hydratase / 3-hydroxybutyryl-CoA epimerase / enoyl-CoA isomerase: fadB.
5-Methyl-3-oxo-4-hexenoyl-CoA <=> 3-Methylcrotonyl-CoA. 5-Methyl-3-oxo-4-hexenoyl-CoA + CoA <=> 3-Methylcrotonyl-CoA + Acetyl-CoA (R08095, EC 2.3.1.16). Catalysed by acetyl-CoA acyltransferase: fadA, fadI.
4-Hydroxyphenylglyoxylate <=> 4-Hydroxybenzaldehyde. 4-Hydroxyphenylglyoxylate <=> 4-Hydroxybenzaldehyde + CO2 (R02672, EC 4.1.1.7). Catalysed by benzoylformate decarboxylase: CWR52_06570.
O-Phospho-L-serine <=> 3-Phosphonooxypyruvate. O-Phospho-L-serine + 2-Oxoglutarate <=> 3-Phosphonooxypyruvate + L-Glutamate (R04173, EC 2.6.1.52). Catalysed by phosphoserine aminotransferase: serC (CWR52_04740).
2,3,4,5-Tetrahydrodipicolinate <=> (2S,4S)-4-Hydroxy-2,3,4,5-tetrahydrodipicolinate. 2,3,4,5-Tetrahydrodipicolinate + NAD+ + H2O <=> (2S,4S)-4-Hydroxy-2,3,4,5-tetrahydrodipicolinate + NADH + H+ (R04198, EC 1.17.1.8). Catalysed by 4-hydroxy-tetrahydrodipicolinate reductase: CWR52_08805.
2,3,4,5-Tetrahydrodipicolinate <=> (2S,4S)-4-Hydroxy-2,3,4,5-tetrahydrodipicolinate. 2,3,4,5-Tetrahydrodipicolinate + NADP+ + H2O <=> (2S,4S)-4-Hydroxy-2,3,4,5-tetrahydrodipicolinate + NADPH + H+ (R04199, EC 1.17.1.8). Catalysed by 4-hydroxy-tetrahydrodipicolinate reductase: CWR52_08805.
Protoanemonin <=> cis-Acetylacrylate. Protoanemonin + H2O <=> cis-Acetylacrylate (R05510, EC 3.1.1.45). Catalysed by carboxymethylenebutenolidase: CWR52_13615.
2,3,4,5-Tetrahydrodipicolinate <=> N-Succinyl-2-L-amino-6-oxoheptanedioate. Succinyl-CoA + 2,3,4,5-Tetrahydrodipicolinate + H2O <=> CoA + N-Succinyl-2-L-amino-6-oxoheptanedioate (R04365, EC 2.3.1.117). Catalysed by 2,3,4,5-tetrahydropyridine-2,6-dicarboxylate N-succinyltransferase: dapD (CWR52_08140).
N-Succinyl-LL-2,6-diaminoheptanedioate <=> N-Succinyl-2-L-amino-6-oxoheptanedioate. N-Succinyl-LL-2,6-diaminoheptanedioate + 2-Oxoglutarate <=> N-Succinyl-2-L-amino-6-oxoheptanedioate + L-Glutamate (R04475, EC 2.6.1.17). Catalysed by acetylornithine/N-succinyldiaminopimelate aminotransferase: CWR52_14310.
cis-4-Carboxymethylenebut-2-en-4-olide <=> 2-Maleylacetate. cis-4-Carboxymethylenebut-2-en-4-olide + H2O <=> 2-Maleylacetate (R03893, EC 3.1.1.45). Catalysed by carboxymethylenebutenolidase: CWR52_13615.
Chloroacetaldehyde <=> Chloroacetic acid. Chloroacetaldehyde + NAD+ + H2O <=> Chloroacetic acid + NADH + H+ (R05286, EC 1.2.1.3). Catalysed by aldehyde dehydrogenase (NAD+): CWR52_09385.
trans-3-Chloro-2-propene-1-ol <=> trans-3-Chloroallyl aldehyde. trans-3-Chloro-2-propene-1-ol + NAD+ <=> trans-3-Chloroallyl aldehyde + NADH + H+ (R05233, EC 1.1.1.1). Catalysed by S-(hydroxymethyl)glutathione dehydrogenase / alcohol dehydrogenase: CWR52_01435; acetaldehyde dehydrogenase / alcohol dehydrogenase: CWR52_22305; alcohol dehydrogenase, propanol-preferring: adhP; alcohol dehydrogenase: fucO.
trans-3-Chloroallyl aldehyde <=> trans-3-Chloroacrylic acid. trans-3-Chloroallyl aldehyde + H2O <=> trans-3-Chloroacrylic acid + 2 H+ (R05237, EC 1.2.1.3). Catalysed by aldehyde dehydrogenase (NAD+): CWR52_09385.
cis-3-Chloro-2-propene-1-ol <=> cis-3-Chloroallyl aldehyde. cis-3-Chloro-2-propene-1-ol + NAD+ <=> cis-3-Chloroallyl aldehyde + NADH + H+ (R05234, EC 1.1.1.1). Catalysed by S-(hydroxymethyl)glutathione dehydrogenase / alcohol dehydrogenase: CWR52_01435; acetaldehyde dehydrogenase / alcohol dehydrogenase: CWR52_22305; alcohol dehydrogenase, propanol-preferring: adhP; alcohol dehydrogenase: fucO.
cis-3-Chloroallyl aldehyde <=> cis-3-Chloroacrylic acid. cis-3-Chloroallyl aldehyde + H2O <=> cis-3-Chloroacrylic acid + 2 H+ (R05238, EC 1.2.1.3). Catalysed by aldehyde dehydrogenase (NAD+): CWR52_09385.
Phenylacetaldehyde <=> Phenylacetic acid. Phenylacetaldehyde + NAD+ + H2O <=> Phenylacetic acid + NADH + H+ (R02536, EC 1.2.1.39). Catalysed by phenylacetaldehyde dehydrogenase: CWR52_01875.
Benzoylacetyl-CoA <=> Benzoyl-CoA. Benzoylacetyl-CoA + CoA <=> Benzoyl-CoA + Acetyl-CoA (R05506, EC 2.3.1.16). Catalysed by acetyl-CoA acyltransferase: fadA, fadI.
cis-2-Chloro-4-carboxymethylenebut-2-en-1,4-olide <=> 2-Chloromaleylacetate. cis-2-Chloro-4-carboxymethylenebut-2-en-1,4-olide + H2O <=> 2-Chloromaleylacetate (R05511, EC 3.1.1.45). Catalysed by carboxymethylenebutenolidase: CWR52_13615.
trans-4-Carboxymethylenebut-2-en-4-olide <=> 2-Maleylacetate. trans-4-Carboxymethylenebut-2-en-4-olide + H2O <=> 2-Maleylacetate (R06838, EC 3.1.1.45). Catalysed by carboxymethylenebutenolidase: CWR52_13615.
D-Mannonate <=> 2-Dehydro-3-deoxy-D-gluconate. D-Mannonate <=> 2-Dehydro-3-deoxy-D-gluconate + H2O (R05606, EC 4.2.1.8). Catalysed by mannonate dehydratase: uxuA (CWR52_19915); mannonate dehydratase: CWR52_01955.
2,5-Dichloro-carboxymethylenebut-2-en-4-olide <=> 2,5-Dichloro-4-oxohex-2-enedioate. 2,5-Dichloro-carboxymethylenebut-2-en-4-olide + H2O <=> 2,5-Dichloro-4-oxohex-2-enedioate (R06835, EC 3.1.1.45). Catalysed by carboxymethylenebutenolidase: CWR52_13615.
1-Hydroxymethylnaphthalene <=> 1-Naphthaldehyde. 1-Hydroxymethylnaphthalene + NAD+ <=> 1-Naphthaldehyde + NADH + H+ (R06917, EC 1.1.1.1). Catalysed by S-(hydroxymethyl)glutathione dehydrogenase / alcohol dehydrogenase: CWR52_01435; acetaldehyde dehydrogenase / alcohol dehydrogenase: CWR52_22305; alcohol dehydrogenase, propanol-preferring: adhP; alcohol dehydrogenase: fucO.
(2-Naphthyl)methanol <=> 2-Naphthaldehyde. (2-Naphthyl)methanol + NAD+ <=> 2-Naphthaldehyde + NADH + H+ (R06927, EC 1.1.1.1). Catalysed by S-(hydroxymethyl)glutathione dehydrogenase / alcohol dehydrogenase: CWR52_01435; acetaldehyde dehydrogenase / alcohol dehydrogenase: CWR52_22305; alcohol dehydrogenase, propanol-preferring: adhP; alcohol dehydrogenase: fucO.
alpha-Oxo-benzeneacetic acid <=> Benzaldehyde. alpha-Oxo-benzeneacetic acid <=> Benzaldehyde + CO2 (R01764, EC 4.1.1.7). Catalysed by benzoylformate decarboxylase: CWR52_06570.
Trinitrotoluene <=> 4-Hydroxylamino-2,6-dinitrotoluene. Trinitrotoluene + 2 NADPH + 2 H+ <=> 4-Hydroxylamino-2,6-dinitrotoluene + 2 NADP+ + H2O (R08014, EC 1.-.-.-). Catalysed by nitroreductase: CWR52_05130; nitroreductase / dihydropteridine reductase: CWR52_06710; N-ethylmaleimide reductase: CWR52_01675, CWR52_02535.
Trinitrotoluene <=> 4-Hydroxylamino-2,6-dinitrotoluene. Trinitrotoluene + 2 NADH + 2 H+ <=> 4-Hydroxylamino-2,6-dinitrotoluene + 2 NAD+ + H2O (R08017, EC 1.-.-.-). Catalysed by nitroreductase: CWR52_05130; nitroreductase / dihydropteridine reductase: CWR52_06710; N-ethylmaleimide reductase: CWR52_01675, CWR52_02535.
Trinitrotoluene <=> 2-Hydroxylamino-4,6-dinitrotoluene. Trinitrotoluene + 2 NADH + 2 H+ <=> 2-Hydroxylamino-4,6-dinitrotoluene + 2 NAD+ + H2O (R08042, EC 1.-.-.-). Catalysed by nitroreductase: CWR52_05130; nitroreductase / dihydropteridine reductase: CWR52_06710; N-ethylmaleimide reductase: CWR52_01675, CWR52_02535.
Nerol <=> cis-Citral. Nerol + NADP+ <=> cis-Citral + NADPH + H+ (R08083, EC 1.1.1.183). Catalysed by alcohol/geraniol dehydrogenase (NADP+): CWR52_15050.
5-Fluoromuconolactone <=> 2-Maleylacetate. 5-Fluoromuconolactone + H2O <=> 2-Maleylacetate + Hydrofluoric acid (R08120, EC 3.1.1.45). Catalysed by carboxymethylenebutenolidase: CWR52_13615.
4-Fluoromuconolactone <=> 2-Maleylacetate. 4-Fluoromuconolactone + H2O <=> 2-Maleylacetate + Hydrofluoric acid (R08121, EC 3.1.1.45). Catalysed by carboxymethylenebutenolidase: CWR52_13615.
2,3,5-Trichlorodienelactone <=> 2,3,5-Trichloromaleylacetate. 2,3,5-Trichlorodienelactone + H2O <=> 2,3,5-Trichloromaleylacetate (R09136, EC 3.1.1.45). Catalysed by carboxymethylenebutenolidase: CWR52_13615.
3-Chloro-2-methyldienelactone <=> 3-Chloro-2-methylmaleylacetate. 3-Chloro-2-methyldienelactone + H2O <=> 3-Chloro-2-methylmaleylacetate (R09220, EC 3.1.1.45). Catalysed by carboxymethylenebutenolidase: CWR52_13615.
2-Chloro-5-methyl-cis-dienelactone <=> 2-Chloro-5-methylmaleylacetate. 2-Chloro-5-methyl-cis-dienelactone + H2O <=> 2-Chloro-5-methylmaleylacetate (R09222, EC 3.1.1.45). Catalysed by carboxymethylenebutenolidase: CWR52_13615.
Gallate <=> 1,2,3-Trihydroxybenzene. Gallate <=> 1,2,3-Trihydroxybenzene + CO2 (R03247, EC 4.1.1.59). Catalysed by gallate decarboxylase subunit C: CWR52_00875.
1D-chiro-Inositol <=> 1-Keto-D-chiro-inositol. 1D-chiro-Inositol + NAD+ <=> 1-Keto-D-chiro-inositol + NADH + H+ (R09951, EC 1.1.1.369). Catalysed by myo-inositol 2-dehydrogenase / D-chiro-inositol 1-dehydrogenase: iolG.
Methanesulfonic acid <=> Sulfite. Methanesulfonic acid + Reduced FMN + Oxygen <=> FMN + Sulfite + H2O + Formaldehyde (R10206, EC 1.14.14.34, 1.14.14.5). Catalysed by FMN reductase: CWR52_04590; alkanesulfonate monooxygenase: ssuD (CWR52_04600).
Oxamate <=> Ammonia + Oxalate. Oxamate + H2O <=> Oxalate + Ammonia (R11617, EC 3.5.1.126). Catalysed by oxamate amidohydrolase: CWR52_04245.
3,24-Dioxocholest-4-en-26-oyl-CoA <=> 3-Oxochol-4-en-24-oyl-CoA. 3,24-Dioxocholest-4-en-26-oyl-CoA + CoA <=> 3-Oxochol-4-en-24-oyl-CoA + Propanoyl-CoA (R13467, EC 2.3.1.16). Catalysed by acetyl-CoA acyltransferase: fadA, fadI.
3,22-Dioxochol-4-en-24-oyl-CoA <=> 3-Oxopregnene-20-carboxyl-CoA. 3,22-Dioxochol-4-en-24-oyl-CoA + CoA <=> 3-Oxopregnene-20-carboxyl-CoA + Acetyl-CoA (R13471, EC 2.3.1.16). Catalysed by acetyl-CoA acyltransferase: fadA, fadI.
3-[(3aS,4S,5R,7aS)-5-Hydroxy-7a-methyl-1-oxooctahydro-1H-inden-4-yl]-3-oxopropanoyl-CoA <=> (3aS,4S,5R,7aS)-5-Hydroxy-7a-methyl-1-oxooctahydro-1H-indene-4-carboxyl-CoA + Acetyl-CoA. 3-[(3aS,4S,5R,7aS)-5-Hydroxy-7a-methyl-1-oxooctahydro-1H-inden-4-yl]-3-oxopropanoyl-CoA + CoA <=> (3aS,4S,5R,7aS)-5-Hydroxy-7a-methyl-1-oxooctahydro-1H-indene-4-carboxyl-CoA + Acetyl-CoA (R13479, EC 2.3.1.16). Catalysed by acetyl-CoA acyltransferase: fadA, fadI.
9-Carboxy-6-methyl-3,7-dioxononanoyl-CoA <=> 7-Carboxy-4-methyl-5-oxoheptanoyl-CoA. 9-Carboxy-6-methyl-3,7-dioxononanoyl-CoA + CoA <=> 7-Carboxy-4-methyl-5-oxoheptanoyl-CoA + Acetyl-CoA (R13483, EC 2.3.1.16). Catalysed by acetyl-CoA acyltransferase: fadA, fadI.

Other genes on the map:
CWR52_16860: 5-dehydro-4-deoxy-D-glucuronate isomerase [K01815; EC 5.3.1.17]
fdx (CWR52_18385): ISC system 2Fe-2S type ferredoxin [K04755]

Modules complete in this genome:
Pentose phosphate pathway (Pentose phosphate cycle) (M00004)
Pentose phosphate pathway, oxidative phase, glucose-6P => ribulose-5P (M00006)
Pentose phosphate pathway, non-oxidative phase, fructose-6P => ribose-5P (M00007)
Entner-Doudoroff pathway, glucose-6P => glyceraldehyde-3P + pyruvate (M00008)
Assimilatory sulfate reduction, sulfate => H2S (M00176)
Homoprotocatechuate degradation, homoprotocatechuate => 2-oxohept-3-enedioate (M00533)
Ascorbate degradation, ascorbate => D-xylulose-5P (M00550)
Assimilatory nitrate reduction, nitrate => ammonia (M00531)
Dissimilatory nitrate reduction, nitrate => ammonia (M00530)
Galacturonate degradation, bacteria, galacturonate => pyruvate + glyceraldehyde-3P (M00631)
Phosphate acetyltransferase-acetate kinase pathway, acetyl-CoA => acetate (M00579)
CAM (Crassulacean acid metabolism), dark (M00168)
Phenylacetate degradation, phenylaxetate => acetyl-CoA/succinyl-CoA (M00878)
